One subsystem of PlantCoreMetabolism v1.3.0 (sshameer/Sorghum), a genome-scale metabolic model of Zea mays: 4 reactions and 15 genes.

reaction | equation | compartment | EC | gene rule | PMID
ASPARTATEKIN-RXN:Aspartate kinase | 0.1 aATP + 0.1 H+ + 0.9 ATP + L-ASPARTATE → 0.8 ADP + 0.2 aADP + L-BETA-ASPARTYL-P | plastid | 2.7.2.4 | Zm00001d050133 or Zm00001d018301 or Zm00001d013831 or Zm00001d050134 or Zm00001d052656 or Zm00001d035282 or Zm00001d019988 or Zm00001d037282 or Zm00001d005151 or Zm00001d042264 or Zm00001d005535 or Zm00001d029179 or Zm00001d034851 | -
ASPARTATE-SEMIALDEHYDE-DEHYDROGENASE-RXN:Aspartate-semialdehyde dehydrogenase | NADPH + H+ + L-BETA-ASPARTYL-P → NADP + L-ASPARTATE-SEMIALDEHYDE + Pi | plastid | 1.2.1.11 | Zm00001d013223 | -
HOMOSERDEHYDROG-RXN:Homoserine dehydrogenase | L-ASPARTATE-SEMIALDEHYDE + H+ + NADPH → NADP + HOMO-SER | plastid | 1.1.1.3 | Zm00001d050133 or Zm00001d050134 or Zm00001d019988 or Zm00001d005535 or Zm00001d023278 | -
HOMOSERDEHYDROG-RXN:Homoserine dehydrogenase | L-ASPARTATE-SEMIALDEHYDE + H+ + NADH → HOMO-SER + NAD | plastid | 1.1.1.3 | Zm00001d050133 or Zm00001d050134 or Zm00001d019988 or Zm00001d005535 or Zm00001d023278 | -

Subsystem: homoserinebiosynthesis